Pathway: Butanoate metabolism - Pseudoalteromonas sp. CuT4-3
KEGG pathway pscu00650
Organism: Pseudoalteromonas sp. CuT4-3 (Prokaryotes > Bacteria > other Gammaproteobacteria > Pseudoalteromonas)
Genes are placed on KEGG's reference pathway by orthology. The organism may not use every step.
Only part of this genome's gene assignments is listed here.
Class: Metabolism > Carbohydrate metabolism

Reactions
* Glutaconyl-1-CoA => Crotonoyl-CoA. Glutaconyl-1-CoA <=> Crotonoyl-CoA + CO2 (R03028, EC 1.3.8.6, 7.2.4.5). Catalysed by carboxybiotin decarboxylase: VOI46_03085.
